Core_model_1_0_0_alpha (Subasree514/Flux_Simulations): C4 photosynthetic carbon assimilation cycle, NADP-ME type
Organism: an organism or community that the file does not name
4 reactions.

- L-Malate + NADP → CARBON-DIOXIDE + NADPH + Pyruvate in the cytoplasm. MALIC-NADP-RXN:Malate dehydrogenase (oxaloacetate decarboxylating) (NADP+) (EC 1.1.1.40), no gene assigned.
- ATP + Pyruvate + Pi → AMP + PHOSPHO-ENOL-PYRUVATE + PPi + H+ in the cytoplasm. PYRUVATEORTHOPHOSPHATE-DIKINASE-RXN:Pyruvate,phosphate dikinase (EC 2.7.9.1), no gene assigned.
- L-Malate + NADP → CARBON-DIOXIDE + NADPH + Pyruvate in the plastid. MALIC-NADP-RXN:Malate dehydrogenase (oxaloacetate decarboxylating) (NADP+) (EC 1.1.1.40), no gene assigned.
- ATP + Pyruvate + Pi → AMP + PHOSPHO-ENOL-PYRUVATE + PPi + H+ in the plastid. PYRUVATEORTHOPHOSPHATE-DIKINASE-RXN:Pyruvate,phosphate dikinase (EC 2.7.9.1), no gene assigned.